Pathway: Caprolactam degradation - Escherichia coli JJ1886
KEGG pathway ecoj00930
Organism: Escherichia coli JJ1886 (Prokaryotes > Bacteria > Enterobacteria > Escherichia)
Genes are placed on KEGG's reference pathway by orthology. The organism may not use every step.
Class: Metabolism > Xenobiotics biodegradation and metabolism

Reactions
  5-Carboxy-2-pentenoyl-CoA => (3S)-3-Hydroxyadipyl-CoA. 5-Carboxy-2-pentenoyl-CoA + H2O <=> (3S)-3-Hydroxyadipyl-CoA (R06942, EC 4.2.1.17). Catalysed by 3-hydroxyacyl-CoA dehydrogenase / enoyl-CoA hydratase / 3-hydroxybutyryl-CoA epimerase: fadJ (P423_13035); 3-hydroxyacyl-CoA dehydrogenase / enoyl-CoA hydratase / 3-hydroxybutyryl-CoA epimerase / enoyl-CoA isomerase: fadB (P423_21370).
  (3S)-3-Hydroxyadipyl-CoA => 3-Oxoadipyl-CoA. (3S)-3-Hydroxyadipyl-CoA + NAD+ <=> 3-Oxoadipyl-CoA + NADH + H+ (R06941, EC 1.1.1.35). Catalysed by 3-hydroxyacyl-CoA dehydrogenase / enoyl-CoA hydratase / 3-hydroxybutyryl-CoA epimerase: fadJ; 3-hydroxyacyl-CoA dehydrogenase / enoyl-CoA hydratase / 3-hydroxybutyryl-CoA epimerase / enoyl-CoA isomerase: fadB.
